Pyruvate metabolism in Mycoplasmoides pneumoniae 54089
Subsystem of 1263756.3 (emmamglass/PATHGENN), a genome-scale metabolic model of Mycoplasmoides pneumoniae 54089. It holds 3 reactions and 3 genes.
The model file names no subsystems; reactions are grouped by the subsystem or pathway that their identifiers have in BiGG, VMH, KEGG or MetaCyc, so a group may be only a fragment of its pathway.
Identifiers like cbra:A6J81_03355 are KEGG genes, often of other species, which seem to stand in for this genome's matching genes.

1. (R)-Lactate Hydro-Lyase (rxn08659_c), EC 4.2.1.130
   2-Oxopropanal + H2O => D-Lactate + H+  (cytosol)
   Genes: cbra:A6J81_03355

2. Glyoxalase Ii (rxn33079_c), EC 3.1.2.6
   (R)-S-Lactoylglutathione + H2O <=> GSH + H+ + D-Lactate  (cytosol)
   Genes: haxi:HAALTHF_35130n

3. NTP:pyruvate O2-phosphotransferase (rxn01667_c), EC 2.7.1.40
   NTP + Pyruvate <=> NDP + Phosphoenolpyruvate + H+  (cytosol)
   Genes: mpn:MPN303